One subsystem of Model Exported from COBRA Toolbox (emilpaulitz/PCM), a genome-scale metabolic model of an organism or community that the file does not name: 5 reactions and 1 gene.

- H2O, water + NAD+ + 0.00900115 prot_Q94A82 => Adenosine 5-monophosphate + 2 H+, proton + Nicotinamide D-ribonucleotide in the chloroplast. NAD+ phosphohydrolase (EC 3.6.1.22, 3.6.1.9), encoded by At5g20070. Rhea 11800, 11801; KEGG R00103; MetaNetX MNXR145755. Imported from aragem model, gpr from Uniprot
- H2O, water + H+, proton + Nicotinamide + 0.44695 prot_standard => Nicotinate + Ammonia in the chloroplast. nicotinamide amidohydrolase (EC 3.5.1.19), no gene assigned. Rhea 14545, 14546; KEGG R01268; MetaNetX MNXR101977. Evidence and GPR from Uniprot or BRENDA
- H2O, water + Adenosine 5-triphosphate + Nicotinate + 5-Phosphoribosyl 1-pyrophosphate + 0.44695 prot_standard => Adenosine 5-diphosphate + Orthophosphate + Diphosphate, Pyrophosphate + H+, proton + Nicotinic acid ribonucleotide in the chloroplast. 5-phospho-alpha-D-ribose 1-diphosphate:nicotinate ligase (ADP, diphosphate-forming) (EC 6.3.4.21), no gene assigned. Rhea 36163, 36164; KEGG R01724; MetaNetX MNXR188489. Evidence and GPR from Uniprot or BRENDA
- Adenosine 5-triphosphate + H+, proton + Nicotinic acid ribonucleotide + 0.44695 prot_standard => Diphosphate, Pyrophosphate + Deamino-NAD+ in the chloroplast. ATP:nicotinamide-nucleotide adenylyltransferase (EC 2.7.7.1, 2.7.7.18), no gene assigned. Rhea 22860, 22861; KEGG R03005; MetaNetX MNXR188513. Evidence and GPR from Uniprot or BRENDA
- H2O, water + Adenosine 5-triphosphate + Glutamine + Deamino-NAD+ + 0.44695 prot_standard => Adenosine 5-monophosphate + Diphosphate, Pyrophosphate + Glutamate + H+, proton + NAD+ in the chloroplast. deamido-NAD+:L-glutamine amido-ligase (AMP-forming) (EC 6.3.5.1), no gene assigned. Rhea 24384, 24385; KEGG R00257; MetaNetX MNXR190938. Evidence and GPR from Uniprot or BRENDA

Subsystem: MetaCyc:NAD salvage (plants)